CoA synthesis in Staphylococcus aureus M1367
Subsystem of AGORA2 Staphylococcus aureus M1367, a genome-scale metabolic model of Staphylococcus aureus M1367, version 2.01. It holds 11 reactions and 10 genes.

1. acyl-carrier protein synthase, EC 2.7.8.7
   apoprotein + Coenzyme A → acyl carrier protein + proton + adenosine 3,5-bismonophosphate(4-)  (cytosol)
   Genes: U7Y_RS12100

2. 3-methyl-2-oxobutanoate hydroxymethyltransferase, EC 2.1.2.11
   3-methyl-2-oxobutanoate + Water + 5,10-Methylenetetrahydrofolate → 2-Dehydropantoate + 5,6,7,8-Tetrahydrofolate  (cytosol)
   Genes: 1158490.3.2108.peg

3. 2-dehydropantoate 2-reductase, EC 1.1.1.169
   2-Dehydropantoate + proton + Nicotinamide adenine dinucleotide phosphate - reduced → Nicotinamide adenine dinucleotide phosphate + (R)-Pantoate  (cytosol)
   Genes: 1158490.3.1956.peg or 1158490.3.2109.peg

4. pantothenate synthase, EC 6.3.2.1
   beta-alanine + ATP + (R)-Pantoate → AMP + proton + (R)-Pantothenate + Diphosphate  (cytosol)
   Genes: 1158490.3.2107.peg

5. Pantothenate Kinase, EC 2.7.1.33
   ATP + (R)-Pantothenate → D-4-Phosphopantothenate + ADP + proton  (cytosol)
   Genes: 1158490.3.1649_8.peg

6. Phosphopantothenate-Cysteine Ligase, EC 6.3.2.-, 6.3.2.5
   D-4-Phosphopantothenate + ATP + L-cysteine → N-((R)-4-Phosphopantothenoyl)-L-cysteine + AMP + proton + Diphosphate  (cytosol)
   Genes: U7Y_RS07405

7. Phosphopantothenoylcysteine Decarboxylase, EC 4.1.1.36
   N-((R)-4-Phosphopantothenoyl)-L-cysteine + proton → Carbon dioxide + Pantetheine 4-phosphate  (cytosol)
   Genes: 1158490.3.668.peg

8. Phosphopantetheine Adenylyltransferase (Ec 2.7.7.3)
   ATP + proton + Pantetheine 4-phosphate → Dephospho-CoA + Diphosphate  (cytosol)
   Genes: 1158490.3.578_15.peg

9. Dephospho Coenzyme A Kinase, EC 2.7.1.24
   ATP + Dephospho-CoA → ADP + Coenzyme A + proton  (cytosol)
   Genes: 1158490.3.1211_12.peg

10. ATP:Pantothenate 4-Phosphotransferase, EC 2.7.1.33
   ATP + pantetheine ⇌ ADP + proton + Pantetheine 4-phosphate  (cytosol)
   Genes: 1158490.3.1649_8.peg

11. (R)-4-Phosphopantothenate:L-Cysteine Ligase Ec:6.3.2.5
   D-4-Phosphopantothenate + CTP + L-cysteine → N-((R)-4-Phosphopantothenoyl)-L-cysteine + CMP + proton + Diphosphate  (cytosol)
   Genes: 1158490.3.668.peg

Genes: U7Y_RS12100, 1158490.3.1211_12.peg, 1158490.3.1956.peg, 1158490.3.2109.peg, 1158490.3.2108.peg, 1158490.3.2107.peg, 1158490.3.1649_8.peg, 1158490.3.668.peg, U7Y_RS07405, 1158490.3.578_15.peg